AGORA2 Comamonas testosteroni NBRC 100989: Pyrimidine catabolism
Organism: Comamonas testosteroni NBRC 100989
13 reactions and 10 genes.

1. Cytosine Deaminase (CSND), EC 3.5.4.1
   cytosine + H2O + H+ -> Ammonium + uracil  (cytosol)
   Genes: COMTE_RS13795 or COMTE_RS11045

2. Dihydropyrimidinase (5, 6-Dihydrouracil) (DHPM1), EC 3.5.2.2
   5,6-dihydrouracil + H2O -> N-carbamoyl-beta-alaninate + H+  (cytosol)
   Genes: COMTE_RS01230

3. B-Ureidopropionase (UPPN), EC 3.5.1.6
   N-carbamoyl-beta-alaninate + H2O + 2 H+ -> beta-alanine + CO2 + Ammonium  (cytosol)
   Genes: COMTE_RS24425

4. Dihydropyrimidinase (Dihydrothymine) (DHPM2), EC 3.5.2.2
   5,6-dihydrothymine + H2O -> 3-Ureidoisobutyrate + H+  (cytosol)
   Genes: COMTE_RS01230

5. Beta-Ureidopropionase (D-3-Amino-Isobutanoate Forming) (BUP2)
   3-Ureidoisobutyrate + H2O + 2 H+ -> D-3-Amino-isobutanoate + CO2 + Ammonium  (cytosol)
   Genes: COMTE_RS24425

6. DUTP Diphosphatase (DUTPDP), EC 3.6.1.-, 3.6.1.23, 3.6.1.9
   dUTP + H2O -> dUMP + H+ + Diphosphate  (cytosol)
   Genes: COMTE_RS19435

7. 5-Nucleotidase (dUMP) (NTD1), EC 3.1.3.5, 3.1.3.89
   dUMP + H2O -> Deoxyuridine + phosphate  (cytosol)
   Genes: (COMTE_RS06335 or COMTE_RS11610) or COMTE_RS09590

8. 5-Methylcytosine aminohydrolase (MCSNAH1r), EC 3.5.4.1
   5-Methylcytosine + H2O + H+ -> Ammonium + Thymine  (cytosol)
   Genes: COMTE_RS11045 or COMTE_RS13795

9. Thymidine Phosphorylase (TMDPP), EC 2.4.2.2, 2.4.2.4
   phosphate + Thymidine <-> 2-Deoxy-D-ribose 1-phosphate + Thymine  (cytosol)
   Genes: COMTE_RS03035 or COMTE_RS22415

10. 5-Nucleotidase (UMP) (NTD2), EC 3.1.3.5
   H2O + UMP -> phosphate + Uridine  (cytosol)
   Genes: COMTE_RS06335 or COMTE_RS11610

11. 5-Nucleotidase (dCMP) (NTD3), EC 3.1.3.5, 3.1.3.89
   dCMP + H2O -> Deoxycytidine + phosphate  (cytosol)
   Genes: COMTE_RS11610 or COMTE_RS06335

12. 5-Nucleotidase (CMP) (NTD4), EC 3.1.3.5, 3.1.3.91
   CMP + H2O -> Cytidine + phosphate  (cytosol)
   Genes: COMTE_RS11610 or COMTE_RS06335

13. 5-Nucleotidase (dTMP) (NTD5), EC 3.1.3.35, 3.1.3.5, 3.1.3.89
   dTMP + H2O -> phosphate + Thymidine  (cytosol)
   Genes: COMTE_RS06335 or COMTE_RS11610